A KEGG organism pathway
Organism: Listeria monocytogenes WSLC1001 (serotype 1/2a) (Prokaryotes > Bacteria > Bacilli > Listeria)
Derived from the reference map by orthology, which does not show that the pathway is active here.

## Genes
* AX10_12110: flagellar hook-basal body protein FliE [K02408]
* AX10_12115: flagellar M-ring protein FliF [K02409]
* AX10_12120: flagellar motor switch protein FliG [K02410]
* AX10_12125: flagellar assembly protein FliH [K02411]
* fliI (AX10_12130): ATP synthase [K02412; EC 7.4.2.8]
* AX10_12045: flagellar motor switch protein FliM [K02416]
* AX10_12015: flagellar motor switch protein FliN [K02417]
* AX10_12040: flagellar motor switch protein FliN [K02417]
* AX10_12050: flagellar motor switch protein FliN [K02417]
* AX10_11930: flagellar biosynthesis protein FliP [K02419]
* AX10_11935: flagellar biosynthesis protein FliQ [K02420]
* AX10_11940: flagellar biosynthesis protein FliR [K02421]
* AX10_11950: flagellar biosynthesis protein FlhA [K02400]
* AX10_11945: flagellar biosynthesis protein [K02401]
* AX10_12100: flagellar basal body rod protein FlgB [K02387]
* AX10_12105: flagellar basal body rod protein FlgC [K02388]
* flgD (AX10_12030): flagellar basal body rod modification protein FlgD [K02389]
* AX10_12035: flagellar hook protein FlgE [K02390]
* AX10_11960: flagellar basal body rod protein FlgG [K02392]
* AX10_12075: flagellar hook-associated protein FlgK [K02396]
* AX10_12080: flagellar hook-associated protein FlgL [K02397]
* AX10_12000: flagellin [K02406]
* AX10_12085: flagellar cap protein FliD [K02407]
* AX10_12090: flagellar biosynthesis protein FliS [K02422]
* AX10_11975: flagellar motor protein MotA [K02556]
* motB (AX10_11980): flagellar motor protein MotB [K02557]
* AX10_01350: RNA polymerase sigma factor RpoD [K03086]
* AX10_06370: RNA polymerase sigma54 factor [K03092]

The pathway described above: Flagellar assembly - Listeria monocytogenes WSLC1001 (serotype 1/2a)
KEGG pathway lmow02040
Class: Cellular Processes > Cell motility
